263.91 (emmamglass/PATHGENN): One carbon pool by folate
Organism: Francisella tularensis
12 reactions and 13 genes.
The model file names no subsystems; reactions are grouped by the subsystem or pathway that their identifiers have in BiGG, VMH, KEGG or MetaCyc, so a group may be only a fragment of its pathway.
Identifiers like ftu:FTT_0925 are KEGG genes, often of other species, which seem to stand in for this genome's matching genes.

1. 10-Formyltetrahydrofolate:L-methionyl-tRNA N-formyltransferase, EC 2.1.2.9
   10-Formyltetrahydrofolate + L-Methionyl-tRNA ⇌ Tetrahydrofolate + N-Formylmethionyl-tRNA + H+  (cytosol)
   Genes: ftu:FTT_0925 or bbgw:UT28_C0001G0808 or dbr:Deba_2768 or exm:U719_10860

2. 5,6,7,8-Tetrahydrofolate:Nadp+ Oxidoreductase, EC 1.5.1.3
   Folate + 2 NADPH + 2 H+ ⇌ 2 NADP + Tetrahydrofolate  (cytosol)
   Genes: ftl:FTL_0223 or this:HZT40_08735

3. 5,6,7,8-tetrahydrofolate:NADP+ oxidoreductase, EC 1.5.1.3
   NADP + Tetrahydrofolate ⇌ NADPH + H+ + Dihydrofolate  (cytosol)
   Genes: ftl:FTL_0223 or this:HZT40_08735

4. Dihydrofolate:NAD+ oxidoreductase, EC 1.5.1.3
   Dihydrofolate + NAD ⇌ NADH + H+ + Folate  (cytosol)
   Genes: ftl:FTL_0223 or this:HZT40_08735

5. 5,6,7,8-Tetrahydrofolate:NAD+ oxidoreductase, EC 1.5.1.3
   2 NAD + Tetrahydrofolate ⇌ 2 NADH + 2 H+ + Folate  (cytosol)
   Genes: ftl:FTL_0223 or this:HZT40_08735

6. Dihydrofolate:NADP+ oxidoreductase, EC 1.5.1.3
   NADP + Dihydrofolate ⇌ NADPH + H+ + Folate  (cytosol)
   Genes: ftl:FTL_0223 or this:HZT40_08735

7. 5,6,7,8-Tetrahydrofolate:NAD+ oxidoreductase, EC 1.5.1.3
   NADH + H+ + Dihydrofolate ⇌ NAD + Tetrahydrofolate  (cytosol)
   Genes: ftl:FTL_0223 or this:HZT40_08735

8. N2-Formyl-N1-(5-phospho-D-ribosyl)glycinamide formyltransferase, EC 2.1.2.2
   2 H+ + Tetrahydrofolate + N-Formyl-GAR ⇌ GAR + H2O + 5-10-Methenyltetrahydrofolate  (cytosol)
   Genes: ftu:FTT_0895 or ftl:FTL_0092

9. Methenyltetrahydrofolate Cyclohydrolase, EC 3.5.4.9
   H+ + 10-Formyltetrahydrofolate ⇌ 5-10-Methenyltetrahydrofolate + H2O  (cytosol)
   Genes: fna:OOM_0403 or ftl:FTL_0394

10. Methylenetetrahydrofolate Dehydrogenase (Nadp+), EC 1.5.1.5
   NADPH + 5-10-Methenyltetrahydrofolate ⇌ 5-10-Methylenetetrahydrofolate + NADP  (cytosol)
   Genes: fna:OOM_0403 or ftl:FTL_0394

11. RXN-6321, EC 2.1.2.10
   5-Formyltetrahydrofolate + H+ → H2O + 5-10-Methenyltetrahydrofolate  (cytosol)
   Genes: ftw:FTW_1666 or bsed:DN745_17140

12. 5-Formyltetrahydrofolate Cyclo-Ligase, EC 6.3.3.2
   ATP + 5-Formyltetrahydrofolate → ADP + Phosphate + 5-10-Methenyltetrahydrofolate  (cytosol)
   Genes: ftu:FTT_1220

Genes: ftu:FTT_0925, bbgw:UT28_C0001G0808, dbr:Deba_2768, exm:U719_10860, ftl:FTL_0223, this:HZT40_08735, fna:OOM_0403, ftl:FTL_0394, ftw:FTW_1666, bsed:DN745_17140, ftu:FTT_0895, ftl:FTL_0092, ftu:FTT_1220